A KEGG organism pathway
Organism: Brucella abortus bv. 6 870 (Prokaryotes > Bacteria > Alphaproteobacteria > Brucella)
Derived from the reference map by orthology, which does not show that the pathway is active here.

## Reactions
  Chloroacetic acid => Glycolate. Chloroacetic acid + H2O <=> Glycolate + Hydrochloric acid (R05287, EC 3.8.1.2). Catalysed by 2-haloacid dehalogenase: dehII (DO74_1295).
  4-Chlorocatechol => 5-Chloro-2-hydroxymuconic semialdehyde. 4-Chlorocatechol + Oxygen <=> 5-Chloro-2-hydroxymuconic semialdehyde (R05406, EC 1.13.11.2). Catalysed by catechol 2,3-dioxygenase: DO74_1029.

This pathway is Chlorocyclohexane and chlorobenzene degradation - Brucella abortus bv. 6 870.
KEGG pathway babr00361
Class: Metabolism > Xenobiotics biodegradation and metabolism
